One subsystem of Model Exported from COBRA Toolbox (emilpaulitz/PCM), a genome-scale metabolic model of an organism or community that the file does not name: 9 reactions and 4 genes.

1. 5-O-(1-Carboxyvinyl)-3-phosphoshikimate phosphate-lyase (chorismate-forming), EC 4.2.3.5
   5-Enolpyruvyl-shikimate-3-phosphate + 12.5632 prot_G00036 -> Orthophosphate + Chorismate  (chloroplast)
   Genes: ATIshikawa_1G44900
   Rhea 21020, 21021; KEGG R01714; MetaNetX MNXR96709

2. shikimate:NADP+ 3-oxidoreductase, EC 1.1.1.25, 1.1.1.282
   NADPH + H+, proton + 3-Dehydroshikimate + 0.0464016 prot_G00796 -> NADP+ + Shikimate  (chloroplast)
   Genes: ATIshikawa_3G15500
   Rhea 17737, 17738; KEGG R02413; MetaNetX MNXR104378

3. SA kinase, EC 2.7.1.71
   Adenosine 5-triphosphate + Shikimate + 0.44695 prot_standard -> Adenosine 5-diphosphate + H+, proton + Shikimate 3-phosphate  (chloroplast)
   Rhea 13121, 13122; KEGG R02412; MetaNetX MNXR104379

4. phosphoenolpyruvate:3-phosphoshikimate 5-O-(1-carboxyvinyl)-transferase, EC 2.5.1.19
   Phosphoenolpyruvate + Shikimate 3-phosphate + 0.128919 prot_G00394 -> Orthophosphate + 5-Enolpyruvyl-shikimate-3-phosphate  (chloroplast)
   Genes: ATIshikawa_1G44910
   Rhea 21256, 21257; KEGG R03460; MetaNetX MNXR103226

5. phosphoenolpyruvate:3-phosphoshikimate 5-O-(1-carboxyvinyl)-transferase (reversible), EC 2.5.1.19
   Orthophosphate + 5-Enolpyruvyl-shikimate-3-phosphate + 0.128919 prot_G00394 -> Phosphoenolpyruvate + Shikimate 3-phosphate  (chloroplast)
   Genes: ATIshikawa_1G44910
   Rhea 21256, 21257; KEGG R03460; MetaNetX MNXR103226

6. phosphoenolpyruvate:3-phosphoshikimate 5-O-(1-carboxyvinyl)-transferase, EC 2.5.1.19
   Phosphoenolpyruvate + Shikimate 3-phosphate + 0.128981 prot_G00422 -> Orthophosphate + 5-Enolpyruvyl-shikimate-3-phosphate  (chloroplast)
   Genes: ATIshikawa_2G44470
   Rhea 21256, 21257; KEGG R03460; MetaNetX MNXR103226

7. phosphoenolpyruvate:3-phosphoshikimate 5-O-(1-carboxyvinyl)-transferase (reversible), EC 2.5.1.19
   Orthophosphate + 5-Enolpyruvyl-shikimate-3-phosphate + 0.128981 prot_G00422 -> Phosphoenolpyruvate + Shikimate 3-phosphate  (chloroplast)
   Genes: ATIshikawa_2G44470
   Rhea 21256, 21257; KEGG R03460; MetaNetX MNXR103226

8. 3-dehydroquinate hydro-lyase, EC 4.2.1.10
   3-Dehydroquinate + 0.0492455 prot_G00796 -> H2O, water + 3-Dehydroshikimate  (chloroplast)
   Genes: ATIshikawa_3G15500
   Rhea 21096, 21097; KEGG R03084; MetaNetX MNXR153359

9. 3-dehydroquinate hydro-lyase (reversible), EC 4.2.1.10
   H2O, water + 3-Dehydroshikimate + 0.0492455 prot_G00796 -> 3-Dehydroquinate  (chloroplast)
   Genes: ATIshikawa_3G15500
   Rhea 21096, 21097; KEGG R03084; MetaNetX MNXR153359

Subsystem: MetaCyc:chorismate biosynthesis from 3-dehydroquinate